# Cardiolipin Biosynthesis CL(14:1(11Z)/16:1(9Z)/18:1(9Z)/18:1(11Z)) (SMP0009350, PW010208)

Organism: Saccharomyces cerevisiae
Category: Metabolic

## Description
The biosynthesis of cardiolipin (CL) begins in the endoplasmic reticulum. Glycerone phosphate interacts with an NADPH resulting in the release of NADP and glycerol 3-phosphate. Glycerol 3-phosphate reacts with glycerol-3-phosphate O-acyltransferase resulting in the release of 1-acyl-sn-glycerol 3-phosphate (lysophosphatidic acid or LysoPA). The resulting compound reacts with an acyl-CoA via lysophosphatidate acyltransferase, resulting in the release of a phosphatidic acid (PA or 1,2-diacyl-sn-glycerol 3-phosphate). Phosphatidic acid is transported to the mitochondrial outer membrane. Once in, it gets transported into the mitochondrial inner membrane. The phosphatidic acid reacts with cytidine triphosphate through a phosphatidate cytidyltransferase resulting in the release of a CDP-diacylglycerol (CDP-DG). The resulting compound reacts with a glycerol 3-phosphate through a CDP-diacylglycerol-glycerol-3-phosphate 3-phosphatidyltransferase resulting in the release of cytidine monophosphate and phosphatidylglycerophosphate (PGP). PGP reacts with phosphatidylglycerophosphatase GEP4 resulting in the release of phosphatidylglycerol (PG). PG reacts with a CDP-DG through a cardiolipin synthase resulting in the release of CL and cytidine monophosphate. Cardiolipin remodelling begins with the removal of an acyl chain to form 1-monolysocardiolipin (1-MLCL) via the lipase Cld1p. This is followed by the enzyme Taz1p transferring an acyl chain from a phospholipid (e.g. phosphatidylcholine) to reform cardiolipin.

## Proteins
Glycerol-3-phosphate O-acyltransferase 2 (GPT2, P36148); Glycerol-3-phosphate O-acyltransferase 1 (SCT1, P32784); acyl-CoA:lyso-phospholipid acyltransferase (ALE1, Q08548); Probable 1-acyl-sn-glycerol-3-phosphate acyltransferase (SLC1, P33333); Lipase 4 (TGL4, P36165); Lysophosphatidic acid:oleoyl-CoA acyltransferase 1 (LOA1, Q06508); Lipase 5 (TGL5, Q12043); CDP-diacylglycerol--glycerol-3-phosphate 3-phosphatidyltransferase (PGS1, P25578); Phosphatidate cytidylyltransferase, mitochondrial (TAM41, P53230); Phosphatidylglycerophosphatase GEP4, mitochondrial (GEP4, P38812); Protein UPS1, mitochondrial (UPS1, Q05776); Mitochondrial distribution and morphology protein 34 (MDM34, P53083); Phosphatidate cytidylyltransferase (CDS1, P38221); Mitochondrial distribution and morphology protein 35 (MDM35, O60200); Maintenance of mitochondrial morphology protein 1 (MMM1, P41800); Mitochondrial distribution and morphology protein 10 (MDM10, P18409); Mitochondrial distribution and morphology protein 12 (MDM12, Q92328); Cardiolipin synthase (CMP-forming) (CRD1, Q07560); lipase Cldp1 (CENPK1137D_3078, N1P9W4); transacylase Taz1p (CENPK1137D_1833, N1NWI7)

## Metabolites
(2E)-Hexadecenoyl-CoA; 1-MLCL(0:0/16:0/16:0/16:0); 1-palmitoylglycerol 3-phosphate; 2-MLCL(16:0/16:0/16:0/0:0); CDP-DG(14:1(11Z)/16:1(9Z)); CDP-DG(18:1(9Z)/18:1(11Z)); CL(14:1(11Z)/16:1(9Z)/18:1(9Z)/18:1(11Z)); Coenzyme A; Cytidine monophosphate; Cytidine triphosphate; Glycerol 3-phosphate; Glycerone phosphate; Hydrogen Ion; NADP; NADPH; PA(14:1(11Z)/16:1(9Z)); PG(14:1(11Z)/16:1(9Z)); PGP(14:1(11Z)/16:1(9Z)); Palmityl-CoA; Phosphate; Pyrophosphate; Water

## Steps
1. Hydrogen Ion + Glycerone phosphate + NADPH => NADP + Glycerol 3-phosphate
2. (2E)-Hexadecenoyl-CoA + Glycerol 3-phosphate => Coenzyme A + 1-palmitoylglycerol 3-phosphate; catalysed by Glycerol-3-phosphate O-acyltransferase (GPT2, SCT1)
3. Palmityl-CoA + 1-palmitoylglycerol 3-phosphate => Coenzyme A + PA(14:1(11Z)/16:1(9Z)); catalysed by oleoyl-CoA: lysophosphatidate acyltransferase (LOA1, ALE1, TGL4, SLC1, TGL5)
4. Transport: PA(14:1(11Z)/16:1(9Z)) [Mitochondrial Outer Membrane] => PA(14:1(11Z)/16:1(9Z)) [Inner Membrane]; transporter: Ups1/Mdm35p heterodimer (UPS1, MDM35)
5. Transport: PA(14:1(11Z)/16:1(9Z)) [Endoplasmic Reticulum] => PA(14:1(11Z)/16:1(9Z)) [Mitochondrial Outer Membrane]; transporter: ERMES COMPLEX (MMM1, MDM12, MDM10, MDM34)
6. Cytidine triphosphate + Hydrogen Ion + PA(14:1(11Z)/16:1(9Z)) => CDP-DG(14:1(11Z)/16:1(9Z)) + Pyrophosphate; catalysed by Phosphatidate cytidylyltransferase (CDS1, TAM41); EC 2.7.7.41
7. CDP-DG(14:1(11Z)/16:1(9Z)) + Glycerol 3-phosphate => Cytidine monophosphate + Hydrogen Ion + PGP(14:1(11Z)/16:1(9Z)); catalysed by CDP-diacylglycerol--glycerol-3-phosphate 3-phosphatidyltransferase (PGS1); EC 2.7.8.5
8. Water + PGP(14:1(11Z)/16:1(9Z)) => PG(14:1(11Z)/16:1(9Z)) + Phosphate; catalysed by Phosphatidylglycerophosphatase GEP4, mitochondrial (GEP4); EC 3.1.3.27
9. PG(14:1(11Z)/16:1(9Z)) + CDP-DG(18:1(9Z)/18:1(11Z)) => Cytidine monophosphate + CL(14:1(11Z)/16:1(9Z)/18:1(9Z)/18:1(11Z)) + Hydrogen Ion; catalysed by Cardiolipin synthase (CMP-forming) (CRD1); EC 2.7.8.41
10. CL(14:1(11Z)/16:1(9Z)/18:1(9Z)/18:1(11Z)) => CL(14:1(11Z)/16:1(9Z)/18:1(9Z)/18:1(11Z)) (the change is not specified)
11. CL(14:1(11Z)/16:1(9Z)/18:1(9Z)/18:1(11Z)) => 1-MLCL(0:0/16:0/16:0/16:0); catalysed by lipase Cldp1 (CENPK1137D_3078)
12. 1-MLCL(0:0/16:0/16:0/16:0) => 2-MLCL(16:0/16:0/16:0/0:0)
13. 2-MLCL(16:0/16:0/16:0/0:0) => 2-MLCL(16:0/16:0/16:0/0:0) (the change is not specified)
14. 2-MLCL(16:0/16:0/16:0/0:0) => CL(14:1(11Z)/16:1(9Z)/18:1(9Z)/18:1(11Z)); catalysed by transacylase Taz1p (CENPK1137D_1833)